One subsystem of Path2Models BMID000000141252, a genome-scale metabolic model of Clostridium novyi (strain NT): 26 reactions and 52 genes.
The model assigns no subsystems; reactions are grouped by the KEGG pathway of their KEGG reaction, so a group may be only a fragment of its pathway. Arrows are two-way because the pipeline did not curate directions.

1. D-fructose-1,6-bisphosphate D-glyceraldehyde-3-phosphate-lyase (glycerone-phosphate-forming), EC 4.1.2.13
   D-fructofuranose 1,6-bisphosphate(4-) <=> D-glyceraldehyde 3-phosphate + glycerone phosphate  (intracellular)
   Genes: fba or MetaCyc_GH98_512_MONOMER

2. ATP:glycerone phosphotransferase, EC 2.7.1.29
   H(+) + ADP + glycerone phosphate <=> ATP + glycerone  (intracellular)
   Genes: dhaL or dhaK or MetaCyc_GH98_2252_MONOMER or MetaCyc_GH98_2253_MONOMER

3. ATP:D-fructose-6-phosphate 1-phosphotransferase, EC 2.7.1.11
   H(+) + D-fructofuranose 1,6-bisphosphate(4-) + ADP <=> ATP + beta-D-fructofuranose 6-phosphate(2-)  (intracellular)
   Genes: pfkA or NT01CX_RS03195 or glpX or MetaCyc_GH98_429_MONOMER

4. D-Fructose-1,6-bisphosphate 1-phosphohydrolase, EC 3.1.3.11
   H2O + D-fructofuranose 1,6-bisphosphate(4-) <=> beta-D-fructofuranose 6-phosphate(2-) + phosphate  (intracellular)
   Genes: NT01CX_RS03195 or glpX or pfkA or MetaCyc_GH98_644_MONOMER or MetaCyc_GH98_787_MONOMER

5. acetyl-CoA:phosphate acetyltransferase, EC 2.3.1.8
   CoA + acetyl phosphate(2-) <=> acetyl-CoA(4-) + phosphate  (intracellular)
   Genes: pta or MetaCyc_GH98_1357_MONOMER

6. pyruvate:ferredoxin 2-oxidoreductase (CoA-acetylating), EC 1.2.7.-, 1.2.7.1
   H(+) + CO(2) + reduced ferredoxin + acetyl-CoA(4-) <=> CoA + oxidized ferredoxin + pyruvate  (intracellular)
   Genes: NT01CX_RS08400 or NT01CX_RS08405 or NT01CX_RS08410 or NT01CX_RS08415 or nifJ or pflB or NT01CX_RS09560 or NT01CX_RS10120 or dhaB1 or MetaCyc_GH98_986_MONOMER or MetaCyc_GH98_1712_MONOMER or MetaCyc_GH98_1713_MONOMER or MetaCyc_GH98_1714_MONOMER or MetaCyc_GH98_1715_MONOMER

7. carbon-monoxide,water:ferredoxin oxidoreductase, EC 1.2.7.4
   CO(2) + reduced ferredoxin <=> oxidized ferredoxin + H2O + carbon monoxide(1+)  (intracellular)
   Genes: cooS

8. carbon monoxide dehydrogenase/acetyl-CoA synthase (CODH/ACS), EC 1.2.7.4, 1.2.99.2, 2.1.1.245, 2.3.1.-, 2.3.1.169
   H(+) + acetyl-CoA(4-) + 5,6,7,8-tetrahydromethanopterin(3-) <=> CoA + 5-methyl-5,6,7,8-tetrahydromethanopterin + carbon monoxide(1+)  (intracellular)
   Genes: cooS

9. ATP:pyruvate,water phosphotransferase, EC 2.7.9.2
   H2O + pyruvate + ATP <=> 2 H(+) + AMP + phosphoenolpyruvate + phosphate  (intracellular)
   Genes: pyk

10. 2-phospho-D-glycerate hydro-lyase (phosphoenolpyruvate-forming), EC 4.2.1.11
   H2O + phosphoenolpyruvate <=> 2-phospho-D-glycerate  (intracellular)
   Genes: eno or MetaCyc_GH98_546_MONOMER

11. 2-Phospho-D-glycerate 2,3-phosphomutase, EC 5.4.2.1, 5.4.2.4
   3-phospho-D-glycerate <=> 2-phospho-D-glycerate  (intracellular)
   Genes: gpmI or NT01CX_RS05940 or apgM or MetaCyc_GH98_1208_MONOMER or MetaCyc_GH98_1212_MONOMER or MetaCyc_GH98_545_MONOMER or MetaCyc_GH98_1530_MONOMER

12. ATP:(R)-glycerate 2-phosphotransferase, EC 2.7.1.165, 2.7.1.31
   H(+) + 2-phospho-D-glycerate + ADP <=> D-glycerate + ATP  (intracellular)
   Genes: MetaCyc_GH98_117_MONOMER

13. Acetate:CoA ligase (AMP-forming), EC 6.2.1.1
   diphosphate(3-) + AMP + acetyl-CoA(4-) <=> CoA + acetate + ATP  (intracellular)

14. ATP:acetate phosphotransferase, EC 2.7.2.1, 2.7.2.15
   acetyl phosphate(2-) + ADP <=> acetate + ATP  (intracellular)
   Genes: NT01CX_RS06650 or MetaCyc_GH98_1356_MONOMER

15. (3S)-3-carboxy-3-hydroxypropanoyl-CoA glyoxylate-lyase (acetyl-CoA-forming), EC 4.1.3.24
   acetyl-CoA(4-) + glyoxylate <=> (S)-malyl-CoA  (intracellular)

16. (S)-Malate:CoA ligase (ADP-forming), EC 6.2.1.9
   CoA + ATP + (S)-malate <=> (S)-malyl-CoA + ADP + phosphate  (intracellular)

17. (R)-2-phospho-3-sulfolactate phosphohydrolase, EC 3.1.3.71
   (2R)-2-O-phosphonato-3-sulfonatolactate(4-) + H2O <=> (R)-3-sulfolactate + phosphate  (intracellular)
   Genes: NT01CX_RS10700 or MetaCyc_GH98_2180_MONOMER

18. O-phospho-L-serine phosphohydrolase, EC 3.1.3.2, 3.1.3.26, 3.1.3.3, 3.1.3.8
   H2O + O-phospho-L-serine <=> L-serine + phosphate  (intracellular)
   Genes: MetaCyc_GH98_1748_MONOMER

19. 5,10-Methylenetetrahydrofolate:glycine hydroxymethyltransferase, EC 2.1.2.1
   (6R)-5,10-methylenetetrahydrofolate + H2O + glycine <=> L-serine + (6S)-5,6,7,8-tetrahydrofolate  (intracellular)
   Genes: glyA or MetaCyc_GH98_985_MONOMER

20. 5,10-methylenetetrahydromethanopterin:glycine hydroxymethyltransferase, EC 2.1.2.-, 2.1.2.1
   H2O + glycine + 5,10-methylenetetrahydromethanopterin(3-) <=> L-serine + 5,6,7,8-tetrahydromethanopterin(3-)  (intracellular)
   Genes: glyA

21. L-Serine:glyoxylate aminotransferase, EC 2.6.1.45
   L-serine + glyoxylate <=> glycine + 3-hydroxypyruvate  (intracellular)
   Genes: glyA or MetaCyc_GH98_2293_MONOMER

22. 3-Phosphoserine:2-oxoglutarate aminotransferase, EC 2.6.1.52
   2-oxoglutarate + O-phospho-L-serine <=> 3-phospho-hydroxypyruvate + L-glutamate  (intracellular)

23. 3-Phospho-D-glycerate:NAD+ 2-oxidoreductase, EC 1.1.1.95
   H(+) + NADH(2-) + 3-phospho-hydroxypyruvate <=> 3-phospho-D-glycerate + NAD(+)  (intracellular)
   Genes: serA or MetaCyc_GH98_2292_MONOMER

24. Formate:NAD+ oxidoreductase, EC 1.2.1.2
   formate + NAD(+) <=> NADH(2-) + CO(2)  (intracellular)
   Genes: MetaCyc_GH98_2165_MONOMER

25. (S)-malate:NAD+ oxidoreductase, EC 1.1.1.299, 1.1.1.37, 1.1.1.38
   H(+) + NADH(2-) + oxaloacetate <=> NAD(+) + (S)-malate  (intracellular)
   Genes: MetaCyc_GH98_1803_MONOMER

26. S-(hydroxymethyl)glutathione synthase, EC 4.4.1.22
   formaldehyde + glutathione <=> S-(hydroxymethyl)glutathione(1-)  (intracellular)

Subsystem: Methane metabolism